One subsystem of Gut microbiome atlas model msp_1081, a genome-scale metabolic model of Fusobacterium gonidiaformans (metagenomic species pangenome msp_1081): 7 reactions.
The model file names no subsystems; reactions are grouped by the subsystem or pathway that their identifiers have in BiGG, VMH, KEGG or MetaCyc, so a group may be only a fragment of its pathway.

1. L-Lysine 2,3-aminomutase, EC 5.4.3.2
   L-Lysine ⇌ L-beta-Lysine  (cytosol)

2. (3S)-3,6-Diaminohexanoate 5,6-aminomutase, EC 5.4.3.3
   L-beta-Lysine ⇌ (3S,5S)-3,5-Diaminocaproate  (cytosol)

3. L-Lysine carboxy-lyase, EC 4.1.1.18
   L-Lysine + H+ → CO2 + Cadaverine  (cytosol)

4. Butanoyl-CoA:acetoacetate CoA-transferase, EC 2.8.3.9
   Butyryl-CoA + Acetoacetate ⇌ Butyrate + Acetoacetyl-CoA  (cytosol)

5. L-3-Aminobutyryl-CoA ammonia-lyase, EC 4.3.1.14
   L-3-Aminobutyryl-CoA → NH3 + Crotonyl-CoA  (cytosol)

6. 5,10-Methylenetetrahydrofolate:glycine hydroxymethyltransferase, EC 2.1.2.1, 4.1.2.-
   Glycine + 4-Trimethylammoniobutanal ⇌ 3-Hydroxy-N6,N6,N6-trimethyl-L-lysine  (cytosol)

7. L-erythro-3,5-diaminohexanoate:NAD+ oxidoreductase (deaminating), EC 1.4.1.11
   NADH + NH3 + H+ + (S)-5-Amino-3-oxohexanoate → H2O + NAD + (3S,5S)-3,5-Diaminocaproate  (cytosol)

Subsystem: Lysine degradation